# Cardiolipin Biosynthesis CL(18:0/22:5(4Z,7Z,10Z,13Z,16Z)/18:2(9Z,12Z)/16:0) (SMP0213373)

Organism: Homo sapiens
Category: Metabolite Pathway / Metabolic

## Summary
Cardiolipin (CL) is an important component of the inner mitochondrial membrane where it constitutes about 20% of the total lipid composition. It is essential for the optimal function of numerous enzymes that are involved in mitochondrial energy metabolism (Wikipedia). Cardiolipin biosynthesis occurs mainly in the mitochondria, but there also exists an alternative synthesis route for CDP-diacylglycerol that takes place in the endoplasmic reticulum. This second route may supplement this pathway. All membrane-localized enzymes are coloured dark green in the image. First, dihydroxyacetone phosphate (or glycerone phosphate) from glycolysis is used by the cytosolic enzyme glycerol-3-phosphate dehydrogenase [NAD(+)] to synthesize sn-glycerol 3-phosphate. Second, the mitochondrial outer membrane enzyme glycerol-3-phosphate acyltransferase esterifies an acyl-group to the sn-1 position of sn-glycerol 3-phosphate to form 1-acyl-sn-glycerol 3-phosphate (lysophosphatidic acid or LPA). Third, the enzyme 1-acyl-sn-glycerol-3-phosphate acyltransferase converts LPA into phosphatidic acid (PA or 1,2-diacyl-sn-glycerol 3-phosphate) by esterifying an acyl-group to the sn-2 position of the glycerol backbone. PA is then transferred to the inner mitochondrial membrane to continue cardiolipin synthesis. Fourth, magnesium-dependent phosphatidate cytidylyltransferase catalyzes the conversion of PA into CDP-diacylglycerol. Fifth, CDP-diacylglycerol--glycerol-3-phosphate 3-phosphatidyltransferase synthesizes phosphatidylglycerophosphate (PGP). Sixth, phosphatidylglycerophosphatase and protein-tyrosine phosphatase dephosphorylates PGP to form phosphatidylglycerol (PG). Last, cardiolipin synthase catalyzes the synthesis of cardiolipin by transferring a phosphatidyl group from a second CDP-diacylglycerol to PG. It requires a divalent metal cation cofactor.

## Proteins
Glycerol-3-phosphate dehydrogenase [NAD(+)], cytoplasmic (GPD1, P21695); 1-Acyl-sn-glycerol-3-phosphate acyltransferase epsilon (AGPAT5, Q9NUQ2); Phosphatidate cytidylyltransferase 2 (CDS2, O95674); CDP-diacylglycerol--glycerol-3-phosphate 3-phosphatidyltransferase, mitochondrial (PGS1, Q32NB8); Phosphatidylglycerophosphatase and protein-tyrosine phosphatase 1 (PTPMT1, Q8WUK0); Cardiolipin synthase (CRLS1, Q9UJA2); Glycerol-3-phosphate acyltransferase

## Genes in the diagram
GPAM

## Metabolites
CDP-DG(18:0/22:5(4Z,7Z,10Z,13Z,16Z)); CDP-DG(18:2(9Z,12Z)/16:0); Coenzyme A; Cytidine monophosphate; Cytidine triphosphate; Dihydroxyacetone phosphate; Glycerol 3-phosphate; Heptadecanoyl-CoA; Hydrogen Ion; LysoPA(18:0/0:0); NAD; NADH; Osbondoyl-CoA; PA(18:0/22:5(4Z,7Z,10Z,13Z,16Z)); PG(16:0/16:0); PGP(18:0/22:5(4Z,7Z,10Z,13Z,16Z)); Phosphate; Pyrophosphate; Water

## Reactions among these elements
1. Dihydroxyacetone phosphate + NADH => Glycerol 3-phosphate + NAD; enzyme: Glycerol-3-phosphate dehydrogenase [NAD(+)], cytoplasmic (GPD1)
2. LysoPA(18:0/0:0) + Osbondoyl-CoA => PA(18:0/22:5(4Z,7Z,10Z,13Z,16Z)) + Coenzyme A; enzyme: 1-Acyl-sn-glycerol-3-phosphate acyltransferase epsilon (AGPAT5)
3. Cytidine triphosphate + PA(18:0/22:5(4Z,7Z,10Z,13Z,16Z)) => Pyrophosphate + CDP-DG(18:0/22:5(4Z,7Z,10Z,13Z,16Z)); enzyme: Phosphatidate cytidylyltransferase 2 (CDS2)
4. CDP-DG(18:0/22:5(4Z,7Z,10Z,13Z,16Z)) + Glycerol 3-phosphate => PGP(18:0/22:5(4Z,7Z,10Z,13Z,16Z)) + Cytidine monophosphate; enzyme: CDP-diacylglycerol--glycerol-3-phosphate 3-phosphatidyltransferase, mitochondrial (PGS1)

## References
PMID 16678169, PMID 21173190, PMID 22409430, PMID 18238778, PMID 16460752, PMID 24549054, PMID 7772607, PMID 14702039, PMID 17974005